GCA_013393365.1 (dienerlab/2026_strain_course): ammonia assimilation cycle III
Organism: an organism or community that the file does not name
5 reactions and 6 genes.

1. L-Glutamine amidohydrolase (rxn00189_c0), EC 3.5.1.38, 3.5.1.1
   H2O + L-Glutamine -> NH3 + L-Glutamate  (cytosol)
   Genes: AP022321_1_263
   KEGG R00256; MetaNetX MNXR100030

2. L-Glutamate:NADP+ oxidoreductase (deaminating) (rxn00184_c0), EC 1.4.1.3, 1.4.1.4
   H2O + NADP + L-Glutamate <-> H+ + NH3 + NADPH + 2-Oxoglutarate  (cytosol)
   Genes: (AP022321_1_1646 and AP022321_1_1752) or AP022321_1_1508
   KEGG R00248; MetaNetX MNXR100086

3. L-Asparagine amidohydrolase (rxn00342_c0), EC 3.5.1.1
   H2O + L-Asparagine -> NH3 + L-Aspartate  (cytosol)
   Genes: AP022321_1_263
   KEGG R00485; MetaNetX MNXR96056

4. L-Aspartate ammonia-lyase (rxn00347_c0), EC 4.3.1.1
   L-Aspartate -> NH3 + Fumarate  (cytosol)
   Genes: AP022321_1_1460 or AP022321_1_1668 or AP022321_1_263
   KEGG R00490; MetaNetX MNXR96099

5. D-Glutamine amidohydrolase (rxn01153_c0), EC 3.5.1.38, 3.5.1.1
   H2O + D-Glutamine -> NH3 + D-Glutamate  (cytosol)
   Genes: AP022321_1_263
   KEGG R01579; MetaNetX MNXR107063

Genes: AP022321_1_1646, AP022321_1_1752, AP022321_1_1508, AP022321_1_263, AP022321_1_1460, AP022321_1_1668